P1_A12 (Mvgnu/glyclact): Aromatic Compounds Degradation, Toluene Pathway
Organism: an organism or community that the file does not name
14 reactions and 1 gene.
The model file names no subsystems; reactions are grouped by the subsystem or pathway that their identifiers have in BiGG, VMH, KEGG or MetaCyc, so a group may be only a fragment of its pathway.

- 2-Hydroxymuconate semialdehyde + H2O + Nicotinamide adenine dinucleotide → 2-Hydroxymuconate + 3 H+ + Nicotinamide adenine dinucleotide - reduced in the cytosol. 2 Hydroxymuconate semialdehyde (EC 1.2.1.85), no gene assigned.
- 2-Hydroxymuconate ⇌ 4-oxalocrotonate in the cytosol. 4 oxalocrotonate tautomerase (EC 5.3.2.6), encoded by NNCKHBMJ_04477.
- H+ + 4-oxalocrotonate → CO2 + 2-Oxopent-4-enoate in the cytosol. 4 oxalocrotonate decarboxylase, no gene assigned.
- H+ + Nicotinamide adenine dinucleotide - reduced + O2 + P-methyltoluene → 4-methylbenzyl alcohol + H2O + Nicotinamide adenine dinucleotide in the cytosol. Toluene monooxygenase  pWW0 (EC 1.14.13.-), no gene assigned.
- 4-methylbenzyl alcohol + Nicotinamide adenine dinucleotide → P-methylbenzaldehyde + H+ + Nicotinamide adenine dinucleotide - reduced in the cytosol. Benzyl alcohol dehydrogenase (EC 1.1.1.21, 1.1.1.90), no gene assigned.
- P-methylbenzaldehyde + H2O + Nicotinamide adenine dinucleotide → 2 H+ + Nicotinamide adenine dinucleotide - reduced + P-toluate in the cytosol. Benzaldehyde dehydrogenase (EC 1.2.1.28, 1.2.1.3, 1.2.1.7), no gene assigned.
- H+ + Nicotinamide adenine dinucleotide - reduced + O2 + P-toluate → Cis-1,2-Dihydroxy-4-methylcyclohexa-3,5-diene-1-carboxylate + Nicotinamide adenine dinucleotide in the cytosol. Benzoate 1 2 dioxygenase (EC 1.14.12.-, 1.14.12.10), no gene assigned.
- Cis-1,2-Dihydroxy-4-methylcyclohexa-3,5-diene-1-carboxylate + Nicotinamide adenine dinucleotide → 4-Methylcatechol + CO2 + Nicotinamide adenine dinucleotide - reduced in the cytosol. 1 2 dihydrodihydroxybenzoate dehydrogenase (EC 1.3.1.67), no gene assigned.
- 4-Methylcatechol + O2 → H+ + 2-Hydroxy-5-methyl-cis,cis-muconic semialdehyde in the cytosol. Catechol 2 3 dioxygenase (EC 1.13.11.2), no gene assigned.
- H2O + 2-Hydroxy-5-methyl-cis,cis-muconic semialdehyde + Nicotinamide adenine dinucleotide → 2 H+ + 2-Hydroxy-5-methyl-cis,cis-muconate + Nicotinamide adenine dinucleotide - reduced in the cytosol. 2 Hydroxymuconate semialdehyde (EC 1.2.1.32, 1.2.1.85), no gene assigned.
- 2-Hydroxy-5-methyl-cis,cis-muconate ⇌ 2-oxo-5-methyl-cis-muconate in the cytosol. 4 oxalocrotonate tautomerase  pXylene (EC 5.3.2.6), encoded by NNCKHBMJ_04477.
- 2-oxo-5-methyl-cis-muconate + H+ → 2-Hydroxy-cis-hex-2,4-dienoate + CO2 in the cytosol. 4 oxalocrotonate decarboxylase p xylene (EC 4.1.1.77), no gene assigned.
- 2-Hydroxy-cis-hex-2,4-dienoate + H2O → 4-Hydroxy-2-oxohexanoic acid in the cytosol. 2 oxopent 4 enoate hydratase p xylene (EC 4.2.1.132, 4.2.1.80), no gene assigned.
- 4-Hydroxy-2-oxohexanoic acid → Propanal + Pyruvate in the cytosol. 4-hydroxy-2-oxopentanoate aldolase(p-xylene) (EC 4.1.2.n4, 4.1.3.39, 4.1.3.43), no gene assigned.